Pentose and glucuronate interconversions in Gynuella sunshinyii YC6258
Subsystem of KBase model GCF_000940805.1, a genome-scale metabolic model of Gynuella sunshinyii YC6258. It holds 12 reactions and 12 genes.
The model file names no subsystems; reactions are grouped by the subsystem or pathway that their identifiers have in BiGG, VMH, KEGG or MetaCyc, so a group may be only a fragment of its pathway.

1. ATP:D-ribulose 5-phosphotransferase, EC 2.7.1.16, 2.7.1.47
   ATP + D-Ribulose <-> ADP + H+ + D-Ribulose5-phosphate  (cytosol)
   Genes: YC6258_RS01535

2. L-Arabinose aldose-ketose-isomerase, EC 5.3.1.4
   L-Arabinose <-> L-Ribulose  (cytosol)
   Genes: YC6258_RS01570

3. ATP:L-ribulose 5-phosphotransferase, EC 2.7.1.16
   ATP + L-Ribulose <-> ADP + H+ + L-ribulose-5-phosphate  (cytosol)
   Genes: YC6258_RS01535

4. L-ribulose-5-phosphate 4-epimerase, EC 5.1.3.4
   L-ribulose-5-phosphate <-> D-Xylulose5-phosphate  (cytosol)
   Genes: YC6258_RS01530

5. ATP:D-xylulose 5-phosphotransferase, EC 2.7.1.17
   ATP + D-Lyxulose <-> ADP + H+ + D-Xylulose5-phosphate  (cytosol)
   Genes: YC6258_RS22995

6. D-xylose aldose-ketose-isomerase, EC 5.3.1.5
   Xylose <-> D-Lyxulose  (cytosol)
   Genes: YC6258_RS23000

7. UTP:alpha-D-glucose-1-phosphate uridylyltransferase, EC 2.7.7.9
   UTP + Glucose-1-phosphate <-> PPi + UDP-glucose  (cytosol)
   Genes: YC6258_RS13005

8. D-Galacturonate aldose-ketose-isomerase, EC 5.3.1.12
   D-Galacturonate <-> D-Tagaturonate  (cytosol)
   Genes: YC6258_RS12385 and YC6258_RS22535

9. D-Altronate:NAD+ 3-oxidoreductase, EC 1.1.1.58
   NAD + D-Altronate <-> NADH + H+ + D-Tagaturonate  (cytosol)
   Genes: YC6258_RS12390

10. D-Mannonate:NAD+ 5-oxidoreductase, EC 1.1.1.57
   NAD + D-Mannonate <-> NADH + H+ + D-Fructuronate  (cytosol)
   Genes: YC6258_RS22530 and YC6258_RS17990

11. D-glucuronate aldose-ketose-isomerase, EC 5.3.1.12
   Glucuronate <-> D-Fructuronate  (cytosol)
   Genes: YC6258_RS12385 and YC6258_RS22535

12. D-mannonate hydro-lyase, EC 4.2.1.8
   D-Mannonate -> H2O + 2-keto-3-deoxygluconate  (cytosol)
   Genes: YC6258_RS17960

Genes: YC6258_RS22995, YC6258_RS01530, YC6258_RS01535, YC6258_RS01570, YC6258_RS23000, YC6258_RS13005, YC6258_RS12385, YC6258_RS22535, YC6258_RS12390, YC6258_RS22530, YC6258_RS17990, YC6258_RS17960